One subsystem of Model Exported from COBRA Toolbox (emilpaulitz/PCM), a genome-scale metabolic model of an organism or community that the file does not name: 9 reactions and 32 genes.

1. pyruvate:pyruvate acetaldehydetransferase (decarboxylating);, EC 2.2.1.6
   2 Pyruvate + H+, proton -> CO2, carbon dioxide + 2-Acetolactate  (chloroplast)
   Genes: LOC120071016 or lcl_NC_052350.1_prot_XP_038878927.1_519

2. rxn02527, EC 1.1.1.-
   NADH + H+, proton + Butanal -> NAD+ + 1-Butanol  (chloroplast)
   Genes: lcl_NC_052349.1_prot_XP_038895662.1_2718 or lcl_NC_052349.1_prot_XP_038895733.1_2719 or lcl_NC_052352.1_prot_XP_038884200.1_869 or lcl_NC_052352.1_prot_XP_038885313.1_1684 or lcl_NC_052352.1_prot_XP_038885314.1_1685 or lcl_NC_052352.1_prot_XP_038885315.1_1683 or lcl_NC_052353.1_prot_XP_038888114.1_2120 or lcl_NC_052357.1_prot_XP_038900186.1_458 or lcl_NC_052357.1_prot_XP_038900188.1_459
   Note: Imported from aragem model, gpr from Uniprot

3. rxn02528, EC 1.1.1.-
   NADPH + H+, proton + Butanal -> NADP+ + 1-Butanol  (chloroplast)
   Genes: lcl_NC_052349.1_prot_XP_038895662.1_2718 or lcl_NC_052349.1_prot_XP_038895733.1_2719 or lcl_NC_052352.1_prot_XP_038884200.1_869 or lcl_NC_052352.1_prot_XP_038885313.1_1684 or lcl_NC_052352.1_prot_XP_038885314.1_1685 or lcl_NC_052352.1_prot_XP_038885315.1_1683 or lcl_NC_052353.1_prot_XP_038888114.1_2120 or lcl_NC_052357.1_prot_XP_038900186.1_458 or lcl_NC_052357.1_prot_XP_038900188.1_459
   Note: Imported from aragem model, gpr from Uniprot

4. acetyl-CoA:acetyl-CoA C-acetyltransferase, EC 2.3.1.16, 2.3.1.9
   2 [FA0705] CoA 2:0 [Acetyl coenzyme A] + 4 H+, proton <-> CoA + Acetoacetyl-CoA  (chloroplast)
   Genes: LOC120069354 or lcl_NC_052353.1_prot_XP_038887269.1_1486
   Note: Evidence and GPR from Uniprot or BRENDA

5. acetyl-CoA:acetoacetyl-CoA C-acetyltransferase (thioester-hydrolysing, carboxymethyl-forming), EC 2.3.3.10
   H2O, water + [FA0705] CoA 2:0 [Acetyl coenzyme A] + Acetoacetyl-CoA -> CoA + (S)-3-Hydroxy-3-methylglutaryl-CoA  (chloroplast)
   Genes: Potri.003G120300 or Potri.001G111700 or Potri.003G120400
   Note: Evidence and GPR from Uniprot or BRENDA

6. (S)-3-hydroxy-3-methylglutaryl-CoA acetoacetate-lyase (acetyl-CoA-forming), EC 4.1.3.4
   (S)-3-Hydroxy-3-methylglutaryl-CoA -> [FA0705] CoA 2:0 [Acetyl coenzyme A] + 4 H+, proton + Acetoacetate  (chloroplast)
   Genes: Potri.001G274100 or Potri.009G068600 or Potri.006G036800 or Potri.016G035100
   Note: Evidence and GPR from Uniprot or BRENDA

7. 4-aminobutanoate:2-oxoglutarate aminotransferase, EC 2.6.1.19
   alpha-Ketoglutarate, 2-Oxoglutarate + H+, proton + 4-Aminobutanoate <-> Glutamate + Succinate semialdehyde  (chloroplast)
   Genes: Potri.016G018500 or Potri.006G020900
   Note: Evidence and GPR from Uniprot or BRENDA

8. L-glutamate 1-carboxy-lyase (4-aminobutanoate-forming), EC 4.1.1.15
   Glutamate + H+, proton -> CO2, carbon dioxide + 4-Aminobutanoate  (chloroplast)
   Genes: Potri.T059300 or Potri.010G100500 or Potri.T059200 or Potri.008G141100 or Potri.004G075300 or Potri.004G075200 or Potri.012G039000
   Note: Evidence and GPR from Uniprot or BRENDA

9. succinate-semialdehyde:NAD+ oxidoreductase, EC 1.2.1.16, 1.2.1.24
   H2O, water + NAD+ + Succinate semialdehyde -> NADH + H+, proton + Succinate  (chloroplast)
   Genes: Potri.016G102000 or Potri.010G174000 or Potri.008G081900
   Note: Evidence and GPR from Uniprot or BRENDA

Subsystem: Butanoate metabolism